Carbon fixation in photosynthetic organisms in Lacticaseibacillus paracasei subsp. tolerans Lpl7
Subsystem of Lactobacillus paracasei subsp. tolerans Lpl7 (Tjmoutinho/Lactobacillus), a genome-scale metabolic model of Lacticaseibacillus paracasei subsp. tolerans Lpl7. It holds 3 reactions and 4 genes.
The model file names no subsystems; reactions are grouped by the subsystem or pathway that their identifiers have in BiGG, VMH, KEGG or MetaCyc, so a group may be only a fragment of its pathway.

1. Sedoheptulose 1,7-bisphosphate D-glyceraldehyde-3-phosphate-lyase, EC 4.1.2.-, 4.1.2.13
   Sedoheptulose 1,7-bisphosphate <-> Glycerone-phosphate + D-Erythrose4-phosphate  (cytosol)
   Genes: 1256230_._3_._peg_._1636

2. Sedoheptulose 1,7-bisphosphate 1-phosphohydrolase, EC 3.1.3.11, 3.1.3.37
   H2O + Sedoheptulose 1,7-bisphosphate -> Phosphate + Sedoheptulose7-phosphate  (cytosol)
   Genes: 1256230_._3_._peg_._595

3. D-fructose-6-phosphate D-erythrose-4-phosphate-lyase (adding phosphate; acetyl-phosphate-forming), EC 4.1.2.22
   Phosphate + D-fructose-6-phosphate -> H2O + Acetylphosphate + D-Erythrose4-phosphate  (cytosol)
   Genes: 1256230_._3_._peg_._1954 or 1256230_._3_._peg_._2289

Genes: 1256230_._3_._peg_._1636, 1256230_._3_._peg_._595, 1256230_._3_._peg_._1954, 1256230_._3_._peg_._2289